metaCycRxns (SysBioChalmers/RAVEN): biosynthesis of Lewis epitopes (H. pylori)
Organism: an organism or community that the file does not name
9 reactions.

- N-Acetyl-beta-D-glucosaminyl-glycopeptide + UDP-D-galactopyranose => beta-D-Galactosyl-1,4-N-acetyl-D-glucosaminyl-glycoprotein + H+ + UDP. GalT (EC 2.4.1.38), no gene assigned.
- beta-D-Galactosyl-1,4-N-acetyl-D-glucosaminyl-glycoprotein + GDP-L-Fuc => CPD-8594 + GDP + H+. 4-galactosyl-N-acetylglucosaminide 3-alpha-L-fucosyltransferase (EC 2.4.1.152), no gene assigned.
- GDP-L-Fuc + CPD-8594 => AH6 antigen + GDP + H+. RXN-18263 (EC 2.4.1.344), no gene assigned.
- beta-D-Galactosyl-1,4-N-acetyl-D-glucosaminyl-glycoprotein + CMP-N-acetylneuraminate => alpha-N-Acetylneuraminyl-2,3-beta-D-galactosyl-1,4-N-acetyl-D- glucosaminyl-glycoprotein + CMP + H+. CMP-N-acetylneuraminate:beta-D-galactosyl-1,4-N-acetyl-D- (EC 2.4.99.6), no gene assigned.
- alpha-N-Acetylneuraminyl-2,3-beta-D-galactosyl-1,4-N-acetyl-D- glucosaminyl-glycoprotein + GDP-L-Fuc => GDP + H+ + a histo-blood group sialyl Lewis x antigen. RXN-18254 (EC 2.4.1.152), no gene assigned.
- N-Acetyl-beta-D-glucosaminyl-glycopeptide + UDP-D-galactopyranose => H+ + UDP + 1,3-beta-D-Galactosyl-N-acetyl-D-glucosaminyl-R. RXN-18259 (EC 2.4.1.86), no gene assigned.
- GDP-L-Fuc + 1,3-beta-D-Galactosyl-N-acetyl-D-glucosaminyl-R => GDP + 1,3-beta-D-Galactosyl-(alpha-1,4-L-fucosyl)-N-acetyl-D-glucosaminyl- R + H+. (Lea)-dependent (alpha-3/4)-fucosyltransferase (EC 2.4.1.65), no gene assigned.
- GDP-L-Fuc + 1,3-beta-D-Galactosyl-(alpha-1,4-L-fucosyl)-N-acetyl-D-glucosaminyl- R => Antigen-Leb + GDP + H+. RXN-18264 (EC 2.4.1.69), no gene assigned.
- GDP-L-Fuc + 1,3-beta-D-Galactosyl-N-acetyl-D-glucosaminyl-R => GDP + H+ + Type-1-H-Antigen. RXN-18234 (EC 2.4.1.69), no gene assigned.